ecModel (SysBioChalmers/EnzymeConstrained_humanModels): Glycerolipid metabolism (part 1 of 2)
Organism: Homo sapiens
361 reactions and 43 genes.

1. (arm) (arm_HMR_0458)
   glycerol + NADP+ → pmet_HMR_0458  (mitochondria)
   Genes: AKR1B1 or AKR1A1 or ADH5 or AKR1B10

2. (No1) (HMR_0458No1)
   1.9425e-06 prot_P15121 [extracellular] + pmet_HMR_0458 [mitochondria] → glyceraldehyde [mitochondria] + H+ [mitochondria] + NADPH [mitochondria]
   Genes: AKR1B1

3. (arm) (arm_HMR_0459)
   glyceraldehyde + H2O + NAD+ → pmet_HMR_0459  (mitochondria)
   Genes: ALDH3A2 or ALDH2 or ALDH1B1 or ALDH9A1 or ALDH7A1

4. (No1) (HMR_0459No1)
   7.9365e-05 prot_P51648 [extracellular] + pmet_HMR_0459 [mitochondria] → glycerate [mitochondria] + 2 H+ [mitochondria] + NADH [mitochondria]
   Genes: ALDH3A2

5. (No2) (HMR_0459No2)
   7.9365e-05 prot_P05091 [extracellular] + pmet_HMR_0459 [mitochondria] → glycerate [mitochondria] + 2 H+ [mitochondria] + NADH [mitochondria]
   Genes: ALDH2

6. (No3) (HMR_0459No3)
   7.9365e-05 prot_P30837 [extracellular] + pmet_HMR_0459 [mitochondria] → glycerate [mitochondria] + 2 H+ [mitochondria] + NADH [mitochondria]
   Genes: ALDH1B1

7. (No4) (HMR_0459No4)
   7.9365e-05 prot_P49189 [extracellular] + pmet_HMR_0459 [mitochondria] → glycerate [mitochondria] + 2 H+ [mitochondria] + NADH [mitochondria]
   Genes: ALDH9A1

8. (No5) (HMR_0459No5)
   7.9365e-05 prot_P49419 [extracellular] + pmet_HMR_0459 [mitochondria] → glycerate [mitochondria] + 2 H+ [mitochondria] + NADH [mitochondria]
   Genes: ALDH7A1

9. (No2) (HMR_0458No2)
   0.0098155 prot_P14550 [extracellular] + pmet_HMR_0458 [mitochondria] → glyceraldehyde [mitochondria] + H+ [mitochondria] + NADPH [mitochondria]
   Genes: AKR1A1

10. (No3) (HMR_0458No3)
   9.812e-07 prot_P11766 [extracellular] + pmet_HMR_0458 [mitochondria] → glyceraldehyde [mitochondria] + H+ [mitochondria] + NADPH [mitochondria]
   Genes: ADH5

11. (No4) (HMR_0458No4)
   1.1067e-06 prot_O60218 [extracellular] + pmet_HMR_0458 [mitochondria] → glyceraldehyde [mitochondria] + H+ [mitochondria] + NADPH [mitochondria]
   Genes: AKR1B10

12. (arm) (arm_HMR_0486)
   lauroyl-CoA + sn-glycerol-3-phosphate → pmet_HMR_0486  (cytosol)
   Genes: GPAM or GPAT3 or GPAT4 or GPAT2

13. (No1) (HMR_0486No1)
   pmet_HMR_0486 [cytosol] + 0.0030259 prot_Q9HCL2 [extracellular] → 1-acylglycerol-3P-laur [cytosol] + CoA [cytosol]
   Genes: GPAM

14. (No2) (HMR_0486No2)
   pmet_HMR_0486 [cytosol] + 0.0030259 prot_Q53EU6 [extracellular] → 1-acylglycerol-3P-laur [cytosol] + CoA [cytosol]
   Genes: GPAT3

15. (No3) (HMR_0486No3)
   pmet_HMR_0486 [cytosol] + 0.0030259 prot_Q86UL3 [extracellular] → 1-acylglycerol-3P-laur [cytosol] + CoA [cytosol]
   Genes: GPAT4

16. (No4) (HMR_0486No4)
   pmet_HMR_0486 [cytosol] + 0.0030259 prot_Q6NUI2 [extracellular] → 1-acylglycerol-3P-laur [cytosol] + CoA [cytosol]
   Genes: GPAT2

17. (arm) (arm_HMR_0487)
   sn-glycerol-3-phosphate + tridecanoyl-CoA → pmet_HMR_0487  (cytosol)
   Genes: GPAM or GPAT3 or GPAT4 or GPAT2

18. (No1) (HMR_0487No1)
   0.0030259 prot_Q9HCL2 [extracellular] + pmet_HMR_0487 [cytosol] → 1-acylglycerol-3P-tridec [cytosol] + CoA [cytosol]
   Genes: GPAM

19. (No2) (HMR_0487No2)
   0.0030259 prot_Q53EU6 [extracellular] + pmet_HMR_0487 [cytosol] → 1-acylglycerol-3P-tridec [cytosol] + CoA [cytosol]
   Genes: GPAT3

20. (No3) (HMR_0487No3)
   0.0030259 prot_Q86UL3 [extracellular] + pmet_HMR_0487 [cytosol] → 1-acylglycerol-3P-tridec [cytosol] + CoA [cytosol]
   Genes: GPAT4

21. (No4) (HMR_0487No4)
   0.0030259 prot_Q6NUI2 [extracellular] + pmet_HMR_0487 [cytosol] → 1-acylglycerol-3P-tridec [cytosol] + CoA [cytosol]
   Genes: GPAT2

22. (arm) (arm_HMR_0488)
   myristoyl-CoA + sn-glycerol-3-phosphate → pmet_HMR_0488  (cytosol)
   Genes: GPAM or GPAT3 or GPAT4 or GPAT2

23. (No1) (HMR_0488No1)
   0.0030259 prot_Q9HCL2 [extracellular] + pmet_HMR_0488 [cytosol] → 1-acylglycerol-3P-myrist [cytosol] + CoA [cytosol]
   Genes: GPAM

24. (No2) (HMR_0488No2)
   0.0030259 prot_Q53EU6 [extracellular] + pmet_HMR_0488 [cytosol] → 1-acylglycerol-3P-myrist [cytosol] + CoA [cytosol]
   Genes: GPAT3

25. (No3) (HMR_0488No3)
   0.0030259 prot_Q86UL3 [extracellular] + pmet_HMR_0488 [cytosol] → 1-acylglycerol-3P-myrist [cytosol] + CoA [cytosol]
   Genes: GPAT4

26. (No4) (HMR_0488No4)
   0.0030259 prot_Q6NUI2 [extracellular] + pmet_HMR_0488 [cytosol] → 1-acylglycerol-3P-myrist [cytosol] + CoA [cytosol]
   Genes: GPAT2

27. (arm) (arm_HMR_0489)
   (9E)-tetradecenoyl-CoA + sn-glycerol-3-phosphate → pmet_HMR_0489  (cytosol)
   Genes: GPAM or GPAT3 or GPAT4 or GPAT2

28. (No1) (HMR_0489No1)
   0.0030259 prot_Q9HCL2 [extracellular] + pmet_HMR_0489 [cytosol] → 1-acylglycerol-3P-9-tetrade [cytosol] + CoA [cytosol]
   Genes: GPAM

29. (No2) (HMR_0489No2)
   0.0030259 prot_Q53EU6 [extracellular] + pmet_HMR_0489 [cytosol] → 1-acylglycerol-3P-9-tetrade [cytosol] + CoA [cytosol]
   Genes: GPAT3

30. (No3) (HMR_0489No3)
   0.0030259 prot_Q86UL3 [extracellular] + pmet_HMR_0489 [cytosol] → 1-acylglycerol-3P-9-tetrade [cytosol] + CoA [cytosol]
   Genes: GPAT4

31. (No4) (HMR_0489No4)
   0.0030259 prot_Q6NUI2 [extracellular] + pmet_HMR_0489 [cytosol] → 1-acylglycerol-3P-9-tetrade [cytosol] + CoA [cytosol]
   Genes: GPAT2

32. (arm) (arm_HMR_0490)
   (7Z)-tetradecenoyl-CoA + 2 H+ + sn-glycerol-3-phosphate → pmet_HMR_0490  (cytosol)
   Genes: GPAM or GPAT3 or GPAT4 or GPAT2

33. (No1) (HMR_0490No1)
   0.0030259 prot_Q9HCL2 [extracellular] + pmet_HMR_0490 [cytosol] → 1-acylglycerol-3P-7-tetrade [cytosol] + CoA [cytosol]
   Genes: GPAM

34. (No2) (HMR_0490No2)
   0.0030259 prot_Q53EU6 [extracellular] + pmet_HMR_0490 [cytosol] → 1-acylglycerol-3P-7-tetrade [cytosol] + CoA [cytosol]
   Genes: GPAT3

35. (No3) (HMR_0490No3)
   0.0030259 prot_Q86UL3 [extracellular] + pmet_HMR_0490 [cytosol] → 1-acylglycerol-3P-7-tetrade [cytosol] + CoA [cytosol]
   Genes: GPAT4

36. (No4) (HMR_0490No4)
   0.0030259 prot_Q6NUI2 [extracellular] + pmet_HMR_0490 [cytosol] → 1-acylglycerol-3P-7-tetrade [cytosol] + CoA [cytosol]
   Genes: GPAT2

37. (arm) (arm_HMR_0491)
   5-tetradecenoyl-CoA + sn-glycerol-3-phosphate → pmet_HMR_0491  (cytosol)
   Genes: GPAM or GPAT3 or GPAT4 or GPAT2

38. (No1) (HMR_0491No1)
   0.0030259 prot_Q9HCL2 [extracellular] + pmet_HMR_0491 [cytosol] → 1-acylglycerol-3P-5-tetrade [cytosol] + CoA [cytosol]
   Genes: GPAM

39. (No2) (HMR_0491No2)
   0.0030259 prot_Q53EU6 [extracellular] + pmet_HMR_0491 [cytosol] → 1-acylglycerol-3P-5-tetrade [cytosol] + CoA [cytosol]
   Genes: GPAT3

40. (No3) (HMR_0491No3)
   0.0030259 prot_Q86UL3 [extracellular] + pmet_HMR_0491 [cytosol] → 1-acylglycerol-3P-5-tetrade [cytosol] + CoA [cytosol]
   Genes: GPAT4

41. (No4) (HMR_0491No4)
   0.0030259 prot_Q6NUI2 [extracellular] + pmet_HMR_0491 [cytosol] → 1-acylglycerol-3P-5-tetrade [cytosol] + CoA [cytosol]
   Genes: GPAT2

42. (arm) (arm_HMR_0492)
   pentadecanoyl-CoA + sn-glycerol-3-phosphate → pmet_HMR_0492  (cytosol)
   Genes: GPAM or GPAT3 or GPAT4 or GPAT2

43. (No1) (HMR_0492No1)
   0.0030259 prot_Q9HCL2 [extracellular] + pmet_HMR_0492 [cytosol] → 1-acylglycerol-3P-pentade [cytosol] + CoA [cytosol]
   Genes: GPAM

44. (No2) (HMR_0492No2)
   0.0030259 prot_Q53EU6 [extracellular] + pmet_HMR_0492 [cytosol] → 1-acylglycerol-3P-pentade [cytosol] + CoA [cytosol]
   Genes: GPAT3

45. (No3) (HMR_0492No3)
   0.0030259 prot_Q86UL3 [extracellular] + pmet_HMR_0492 [cytosol] → 1-acylglycerol-3P-pentade [cytosol] + CoA [cytosol]
   Genes: GPAT4

46. (No4) (HMR_0492No4)
   0.0030259 prot_Q6NUI2 [extracellular] + pmet_HMR_0492 [cytosol] → 1-acylglycerol-3P-pentade [cytosol] + CoA [cytosol]
   Genes: GPAT2

47. (arm) (arm_HMR_0493)
   palmitoyl-CoA + sn-glycerol-3-phosphate → pmet_HMR_0493  (cytosol)
   Genes: GPAM or GPAT3 or GPAT4 or GPAT2

48. (No1) (HMR_0493No1)
   0.0030259 prot_Q9HCL2 [extracellular] + pmet_HMR_0493 [cytosol] → 1-acylglycerol-3P-palm [cytosol] + CoA [cytosol]
   Genes: GPAM

49. (No2) (HMR_0493No2)
   0.0030259 prot_Q53EU6 [extracellular] + pmet_HMR_0493 [cytosol] → 1-acylglycerol-3P-palm [cytosol] + CoA [cytosol]
   Genes: GPAT3

50. (No3) (HMR_0493No3)
   0.0030259 prot_Q86UL3 [extracellular] + pmet_HMR_0493 [cytosol] → 1-acylglycerol-3P-palm [cytosol] + CoA [cytosol]
   Genes: GPAT4

51. (No4) (HMR_0493No4)
   0.0030259 prot_Q6NUI2 [extracellular] + pmet_HMR_0493 [cytosol] → 1-acylglycerol-3P-palm [cytosol] + CoA [cytosol]
   Genes: GPAT2

52. (arm) (arm_HMR_0494)
   palmitoleoyl-CoA + sn-glycerol-3-phosphate → pmet_HMR_0494  (cytosol)
   Genes: GPAM or GPAT3 or GPAT4 or GPAT2

53. (No1) (HMR_0494No1)
   0.0030259 prot_Q9HCL2 [extracellular] + pmet_HMR_0494 [cytosol] → 1-acylglycerol-3P-palmn [cytosol] + CoA [cytosol]
   Genes: GPAM

54. (No2) (HMR_0494No2)
   0.0030259 prot_Q53EU6 [extracellular] + pmet_HMR_0494 [cytosol] → 1-acylglycerol-3P-palmn [cytosol] + CoA [cytosol]
   Genes: GPAT3

55. (No3) (HMR_0494No3)
   0.0030259 prot_Q86UL3 [extracellular] + pmet_HMR_0494 [cytosol] → 1-acylglycerol-3P-palmn [cytosol] + CoA [cytosol]
   Genes: GPAT4

56. (No4) (HMR_0494No4)
   0.0030259 prot_Q6NUI2 [extracellular] + pmet_HMR_0494 [cytosol] → 1-acylglycerol-3P-palmn [cytosol] + CoA [cytosol]
   Genes: GPAT2

57. (arm) (arm_HMR_0495)
   7-hexadecenoyl-CoA + sn-glycerol-3-phosphate → pmet_HMR_0495  (cytosol)
   Genes: GPAM or GPAT3 or GPAT4 or GPAT2

58. (No1) (HMR_0495No1)
   0.0030259 prot_Q9HCL2 [extracellular] + pmet_HMR_0495 [cytosol] → 1-acylglycerol-3P-7-hexade [cytosol] + CoA [cytosol]
   Genes: GPAM

59. (No2) (HMR_0495No2)
   0.0030259 prot_Q53EU6 [extracellular] + pmet_HMR_0495 [cytosol] → 1-acylglycerol-3P-7-hexade [cytosol] + CoA [cytosol]
   Genes: GPAT3

60. (No3) (HMR_0495No3)
   0.0030259 prot_Q86UL3 [extracellular] + pmet_HMR_0495 [cytosol] → 1-acylglycerol-3P-7-hexade [cytosol] + CoA [cytosol]
   Genes: GPAT4

61. (No4) (HMR_0495No4)
   0.0030259 prot_Q6NUI2 [extracellular] + pmet_HMR_0495 [cytosol] → 1-acylglycerol-3P-7-hexade [cytosol] + CoA [cytosol]
   Genes: GPAT2

62. (arm) (arm_HMR_0496)
   heptadecanoyl-CoA + sn-glycerol-3-phosphate → pmet_HMR_0496  (cytosol)
   Genes: GPAM or GPAT3 or GPAT4 or GPAT2

63. (No1) (HMR_0496No1)
   0.0030259 prot_Q9HCL2 [extracellular] + pmet_HMR_0496 [cytosol] → 1-acylglycerol-3P-heptade [cytosol] + CoA [cytosol]
   Genes: GPAM

64. (No2) (HMR_0496No2)
   0.0030259 prot_Q53EU6 [extracellular] + pmet_HMR_0496 [cytosol] → 1-acylglycerol-3P-heptade [cytosol] + CoA [cytosol]
   Genes: GPAT3

65. (No3) (HMR_0496No3)
   0.0030259 prot_Q86UL3 [extracellular] + pmet_HMR_0496 [cytosol] → 1-acylglycerol-3P-heptade [cytosol] + CoA [cytosol]
   Genes: GPAT4

66. (No4) (HMR_0496No4)
   0.0030259 prot_Q6NUI2 [extracellular] + pmet_HMR_0496 [cytosol] → 1-acylglycerol-3P-heptade [cytosol] + CoA [cytosol]
   Genes: GPAT2

67. (arm) (arm_HMR_0497)
   (10Z)-heptadecenoyl-CoA + sn-glycerol-3-phosphate → pmet_HMR_0497  (cytosol)
   Genes: GPAM or GPAT3 or GPAT4 or GPAT2

68. (No1) (HMR_0497No1)
   0.0030259 prot_Q9HCL2 [extracellular] + pmet_HMR_0497 [cytosol] → 1-acylglycerol-3P-10-heptade [cytosol] + CoA [cytosol]
   Genes: GPAM

69. (No2) (HMR_0497No2)
   0.0030259 prot_Q53EU6 [extracellular] + pmet_HMR_0497 [cytosol] → 1-acylglycerol-3P-10-heptade [cytosol] + CoA [cytosol]
   Genes: GPAT3

70. (No3) (HMR_0497No3)
   0.0030259 prot_Q86UL3 [extracellular] + pmet_HMR_0497 [cytosol] → 1-acylglycerol-3P-10-heptade [cytosol] + CoA [cytosol]
   Genes: GPAT4

71. (No4) (HMR_0497No4)
   0.0030259 prot_Q6NUI2 [extracellular] + pmet_HMR_0497 [cytosol] → 1-acylglycerol-3P-10-heptade [cytosol] + CoA [cytosol]
   Genes: GPAT2

72. (arm) (arm_HMR_0498)
   9-heptadecenoyl-CoA + sn-glycerol-3-phosphate → pmet_HMR_0498  (cytosol)
   Genes: GPAM or GPAT3 or GPAT4 or GPAT2

73. (No1) (HMR_0498No1)
   0.0030259 prot_Q9HCL2 [extracellular] + pmet_HMR_0498 [cytosol] → 1-acylglycerol-3P-9-heptade [cytosol] + CoA [cytosol]
   Genes: GPAM

74. (No2) (HMR_0498No2)
   0.0030259 prot_Q53EU6 [extracellular] + pmet_HMR_0498 [cytosol] → 1-acylglycerol-3P-9-heptade [cytosol] + CoA [cytosol]
   Genes: GPAT3

75. (No3) (HMR_0498No3)
   0.0030259 prot_Q86UL3 [extracellular] + pmet_HMR_0498 [cytosol] → 1-acylglycerol-3P-9-heptade [cytosol] + CoA [cytosol]
   Genes: GPAT4

76. (No4) (HMR_0498No4)
   0.0030259 prot_Q6NUI2 [extracellular] + pmet_HMR_0498 [cytosol] → 1-acylglycerol-3P-9-heptade [cytosol] + CoA [cytosol]
   Genes: GPAT2

77. (arm) (arm_HMR_0499)
   sn-glycerol-3-phosphate + stearoyl-CoA → pmet_HMR_0499  (cytosol)
   Genes: GPAM or GPAT3 or GPAT4 or GPAT2

78. (No1) (HMR_0499No1)
   0.0030259 prot_Q9HCL2 [extracellular] + pmet_HMR_0499 [cytosol] → 1-acylglycerol-3P-stea [cytosol] + CoA [cytosol]
   Genes: GPAM

79. (No2) (HMR_0499No2)
   0.0030259 prot_Q53EU6 [extracellular] + pmet_HMR_0499 [cytosol] → 1-acylglycerol-3P-stea [cytosol] + CoA [cytosol]
   Genes: GPAT3

80. (No3) (HMR_0499No3)
   0.0030259 prot_Q86UL3 [extracellular] + pmet_HMR_0499 [cytosol] → 1-acylglycerol-3P-stea [cytosol] + CoA [cytosol]
   Genes: GPAT4

81. (No4) (HMR_0499No4)
   0.0030259 prot_Q6NUI2 [extracellular] + pmet_HMR_0499 [cytosol] → 1-acylglycerol-3P-stea [cytosol] + CoA [cytosol]
   Genes: GPAT2

82. (arm) (arm_HMR_0500)
   (13Z)-octadecenoyl-CoA + sn-glycerol-3-phosphate → pmet_HMR_0500  (cytosol)
   Genes: GPAM or GPAT3 or GPAT4 or GPAT2

83. (No1) (HMR_0500No1)
   0.0030259 prot_Q9HCL2 [extracellular] + pmet_HMR_0500 [cytosol] → 1-acylglycerol-3P-13-octade [cytosol] + CoA [cytosol]
   Genes: GPAM

84. (No2) (HMR_0500No2)
   0.0030259 prot_Q53EU6 [extracellular] + pmet_HMR_0500 [cytosol] → 1-acylglycerol-3P-13-octade [cytosol] + CoA [cytosol]
   Genes: GPAT3

85. (No3) (HMR_0500No3)
   0.0030259 prot_Q86UL3 [extracellular] + pmet_HMR_0500 [cytosol] → 1-acylglycerol-3P-13-octade [cytosol] + CoA [cytosol]
   Genes: GPAT4

86. (No4) (HMR_0500No4)
   0.0030259 prot_Q6NUI2 [extracellular] + pmet_HMR_0500 [cytosol] → 1-acylglycerol-3P-13-octade [cytosol] + CoA [cytosol]
   Genes: GPAT2

87. (arm) (arm_HMR_0501)
   cis-vaccenoyl-CoA + sn-glycerol-3-phosphate → pmet_HMR_0501  (cytosol)
   Genes: GPAM or GPAT3 or GPAT4 or GPAT2

88. (No1) (HMR_0501No1)
   0.0030259 prot_Q9HCL2 [extracellular] + pmet_HMR_0501 [cytosol] → 1-acylglycerol-3P-cis-vac [cytosol] + CoA [cytosol]
   Genes: GPAM

89. (No2) (HMR_0501No2)
   0.0030259 prot_Q53EU6 [extracellular] + pmet_HMR_0501 [cytosol] → 1-acylglycerol-3P-cis-vac [cytosol] + CoA [cytosol]
   Genes: GPAT3

90. (No3) (HMR_0501No3)
   0.0030259 prot_Q86UL3 [extracellular] + pmet_HMR_0501 [cytosol] → 1-acylglycerol-3P-cis-vac [cytosol] + CoA [cytosol]
   Genes: GPAT4

91. (No4) (HMR_0501No4)
   0.0030259 prot_Q6NUI2 [extracellular] + pmet_HMR_0501 [cytosol] → 1-acylglycerol-3P-cis-vac [cytosol] + CoA [cytosol]
   Genes: GPAT2

92. (arm) (arm_HMR_0502)
   oleoyl-CoA + sn-glycerol-3-phosphate → pmet_HMR_0502  (cytosol)
   Genes: GPAM or GPAT3 or GPAT4 or GPAT2

93. (No1) (HMR_0502No1)
   0.0030259 prot_Q9HCL2 [extracellular] + pmet_HMR_0502 [cytosol] → 1-acylglycerol-3P-ol [cytosol] + CoA [cytosol]
   Genes: GPAM

94. (No2) (HMR_0502No2)
   0.0030259 prot_Q53EU6 [extracellular] + pmet_HMR_0502 [cytosol] → 1-acylglycerol-3P-ol [cytosol] + CoA [cytosol]
   Genes: GPAT3

95. (No3) (HMR_0502No3)
   0.0030259 prot_Q86UL3 [extracellular] + pmet_HMR_0502 [cytosol] → 1-acylglycerol-3P-ol [cytosol] + CoA [cytosol]
   Genes: GPAT4

96. (No4) (HMR_0502No4)
   0.0030259 prot_Q6NUI2 [extracellular] + pmet_HMR_0502 [cytosol] → 1-acylglycerol-3P-ol [cytosol] + CoA [cytosol]
   Genes: GPAT2

97. (arm) (arm_HMR_0503)
   (9E)-octadecenoyl-CoA + sn-glycerol-3-phosphate → pmet_HMR_0503  (cytosol)
   Genes: GPAM or GPAT3 or GPAT4 or GPAT2

98. (No1) (HMR_0503No1)
   0.0030259 prot_Q9HCL2 [extracellular] + pmet_HMR_0503 [cytosol] → 1-acylglycerol-3P-9-octade [cytosol] + CoA [cytosol]
   Genes: GPAM

99. (No2) (HMR_0503No2)
   0.0030259 prot_Q53EU6 [extracellular] + pmet_HMR_0503 [cytosol] → 1-acylglycerol-3P-9-octade [cytosol] + CoA [cytosol]
   Genes: GPAT3

100. (No3) (HMR_0503No3)
   0.0030259 prot_Q86UL3 [extracellular] + pmet_HMR_0503 [cytosol] → 1-acylglycerol-3P-9-octade [cytosol] + CoA [cytosol]
   Genes: GPAT4

101. (No4) (HMR_0503No4)
   0.0030259 prot_Q6NUI2 [extracellular] + pmet_HMR_0503 [cytosol] → 1-acylglycerol-3P-9-octade [cytosol] + CoA [cytosol]
   Genes: GPAT2

102. (arm) (arm_HMR_0504)
   (7Z)-octadecenoyl-CoA + sn-glycerol-3-phosphate → pmet_HMR_0504  (cytosol)
   Genes: GPAM or GPAT3 or GPAT4 or GPAT2

103. (No1) (HMR_0504No1)
   0.0030259 prot_Q9HCL2 [extracellular] + pmet_HMR_0504 [cytosol] → 1-acylglycerol-3P-7-octade [cytosol] + CoA [cytosol]
   Genes: GPAM

104. (No2) (HMR_0504No2)
   0.0030259 prot_Q53EU6 [extracellular] + pmet_HMR_0504 [cytosol] → 1-acylglycerol-3P-7-octade [cytosol] + CoA [cytosol]
   Genes: GPAT3

105. (No3) (HMR_0504No3)
   0.0030259 prot_Q86UL3 [extracellular] + pmet_HMR_0504 [cytosol] → 1-acylglycerol-3P-7-octade [cytosol] + CoA [cytosol]
   Genes: GPAT4

106. (No4) (HMR_0504No4)
   0.0030259 prot_Q6NUI2 [extracellular] + pmet_HMR_0504 [cytosol] → 1-acylglycerol-3P-7-octade [cytosol] + CoA [cytosol]
   Genes: GPAT2

107. (arm) (arm_HMR_0505)
   (6Z,9Z)-octadecadienoyl-CoA + sn-glycerol-3-phosphate → pmet_HMR_0505  (cytosol)
   Genes: GPAM or GPAT3 or GPAT4 or GPAT2

108. (No1) (HMR_0505No1)
   0.0030259 prot_Q9HCL2 [extracellular] + pmet_HMR_0505 [cytosol] → 1-acylglycerol-3P-6,9-octa [cytosol] + CoA [cytosol]
   Genes: GPAM

109. (No2) (HMR_0505No2)
   0.0030259 prot_Q53EU6 [extracellular] + pmet_HMR_0505 [cytosol] → 1-acylglycerol-3P-6,9-octa [cytosol] + CoA [cytosol]
   Genes: GPAT3

110. (No3) (HMR_0505No3)
   0.0030259 prot_Q86UL3 [extracellular] + pmet_HMR_0505 [cytosol] → 1-acylglycerol-3P-6,9-octa [cytosol] + CoA [cytosol]
   Genes: GPAT4

111. (No4) (HMR_0505No4)
   0.0030259 prot_Q6NUI2 [extracellular] + pmet_HMR_0505 [cytosol] → 1-acylglycerol-3P-6,9-octa [cytosol] + CoA [cytosol]
   Genes: GPAT2

112. (arm) (arm_HMR_0506)
   nonadecanoyl-CoA + sn-glycerol-3-phosphate → pmet_HMR_0506  (cytosol)
   Genes: GPAM or GPAT3 or GPAT4 or GPAT2

113. (No1) (HMR_0506No1)
   0.0030259 prot_Q9HCL2 [extracellular] + pmet_HMR_0506 [cytosol] → 1-acylglycerol-3P-nanode [cytosol] + CoA [cytosol]
   Genes: GPAM

114. (No2) (HMR_0506No2)
   0.0030259 prot_Q53EU6 [extracellular] + pmet_HMR_0506 [cytosol] → 1-acylglycerol-3P-nanode [cytosol] + CoA [cytosol]
   Genes: GPAT3

115. (No3) (HMR_0506No3)
   0.0030259 prot_Q86UL3 [extracellular] + pmet_HMR_0506 [cytosol] → 1-acylglycerol-3P-nanode [cytosol] + CoA [cytosol]
   Genes: GPAT4

116. (No4) (HMR_0506No4)
   0.0030259 prot_Q6NUI2 [extracellular] + pmet_HMR_0506 [cytosol] → 1-acylglycerol-3P-nanode [cytosol] + CoA [cytosol]
   Genes: GPAT2

117. (arm) (arm_HMR_0507)
   eicosanoyl-CoA + sn-glycerol-3-phosphate → pmet_HMR_0507  (cytosol)
   Genes: GPAM or GPAT3 or GPAT4 or GPAT2

118. (No1) (HMR_0507No1)
   0.0030259 prot_Q9HCL2 [extracellular] + pmet_HMR_0507 [cytosol] → 1-acylglycerol-3P-eico [cytosol] + CoA [cytosol]
   Genes: GPAM

119. (No2) (HMR_0507No2)
   0.0030259 prot_Q53EU6 [extracellular] + pmet_HMR_0507 [cytosol] → 1-acylglycerol-3P-eico [cytosol] + CoA [cytosol]
   Genes: GPAT3

120. (No3) (HMR_0507No3)
   0.0030259 prot_Q86UL3 [extracellular] + pmet_HMR_0507 [cytosol] → 1-acylglycerol-3P-eico [cytosol] + CoA [cytosol]
   Genes: GPAT4

121. (No4) (HMR_0507No4)
   0.0030259 prot_Q6NUI2 [extracellular] + pmet_HMR_0507 [cytosol] → 1-acylglycerol-3P-eico [cytosol] + CoA [cytosol]
   Genes: GPAT2

122. (arm) (arm_HMR_0508)
   (13Z)-eicosenoyl-CoA + sn-glycerol-3-phosphate → pmet_HMR_0508  (cytosol)
   Genes: GPAM or GPAT3 or GPAT4 or GPAT2

123. (No1) (HMR_0508No1)
   0.0030259 prot_Q9HCL2 [extracellular] + pmet_HMR_0508 [cytosol] → 1-acylglycerol-3P-13-eicose [cytosol] + CoA [cytosol]
   Genes: GPAM

124. (No2) (HMR_0508No2)
   0.0030259 prot_Q53EU6 [extracellular] + pmet_HMR_0508 [cytosol] → 1-acylglycerol-3P-13-eicose [cytosol] + CoA [cytosol]
   Genes: GPAT3

125. (No3) (HMR_0508No3)
   0.0030259 prot_Q86UL3 [extracellular] + pmet_HMR_0508 [cytosol] → 1-acylglycerol-3P-13-eicose [cytosol] + CoA [cytosol]
   Genes: GPAT4

126. (No4) (HMR_0508No4)
   0.0030259 prot_Q6NUI2 [extracellular] + pmet_HMR_0508 [cytosol] → 1-acylglycerol-3P-13-eicose [cytosol] + CoA [cytosol]
   Genes: GPAT2

127. (arm) (arm_HMR_0509)
   (11Z)-eicosenoyl-CoA + sn-glycerol-3-phosphate → pmet_HMR_0509  (cytosol)
   Genes: GPAM or GPAT3 or GPAT4 or GPAT2

128. (No1) (HMR_0509No1)
   0.0030259 prot_Q9HCL2 [extracellular] + pmet_HMR_0509 [cytosol] → 1-acylglycerol-3P-11-eico [cytosol] + CoA [cytosol]
   Genes: GPAM

129. (No2) (HMR_0509No2)
   0.0030259 prot_Q53EU6 [extracellular] + pmet_HMR_0509 [cytosol] → 1-acylglycerol-3P-11-eico [cytosol] + CoA [cytosol]
   Genes: GPAT3

130. (No3) (HMR_0509No3)
   0.0030259 prot_Q86UL3 [extracellular] + pmet_HMR_0509 [cytosol] → 1-acylglycerol-3P-11-eico [cytosol] + CoA [cytosol]
   Genes: GPAT4

131. (No4) (HMR_0509No4)
   0.0030259 prot_Q6NUI2 [extracellular] + pmet_HMR_0509 [cytosol] → 1-acylglycerol-3P-11-eico [cytosol] + CoA [cytosol]
   Genes: GPAT2

132. (arm) (arm_HMR_0510)
   9-eicosenoyl-CoA + sn-glycerol-3-phosphate → pmet_HMR_0510  (cytosol)
   Genes: GPAM or GPAT3 or GPAT4 or GPAT2

133. (No1) (HMR_0510No1)
   0.0030259 prot_Q9HCL2 [extracellular] + pmet_HMR_0510 [cytosol] → 1-acylglycerol-3P-9-eicose [cytosol] + CoA [cytosol]
   Genes: GPAM

134. (No2) (HMR_0510No2)
   0.0030259 prot_Q53EU6 [extracellular] + pmet_HMR_0510 [cytosol] → 1-acylglycerol-3P-9-eicose [cytosol] + CoA [cytosol]
   Genes: GPAT3

135. (No3) (HMR_0510No3)
   0.0030259 prot_Q86UL3 [extracellular] + pmet_HMR_0510 [cytosol] → 1-acylglycerol-3P-9-eicose [cytosol] + CoA [cytosol]
   Genes: GPAT4

136. (No4) (HMR_0510No4)
   0.0030259 prot_Q6NUI2 [extracellular] + pmet_HMR_0510 [cytosol] → 1-acylglycerol-3P-9-eicose [cytosol] + CoA [cytosol]
   Genes: GPAT2

137. (arm) (arm_HMR_0511)
   (8Z,11Z)-eicosadienoyl-CoA + sn-glycerol-3-phosphate → pmet_HMR_0511  (cytosol)
   Genes: GPAM or GPAT3 or GPAT4 or GPAT2

138. (No1) (HMR_0511No1)
   0.0030259 prot_Q9HCL2 [extracellular] + pmet_HMR_0511 [cytosol] → 1-acylglycerol-3P-8,11-eico [cytosol] + CoA [cytosol]
   Genes: GPAM

139. (No2) (HMR_0511No2)
   0.0030259 prot_Q53EU6 [extracellular] + pmet_HMR_0511 [cytosol] → 1-acylglycerol-3P-8,11-eico [cytosol] + CoA [cytosol]
   Genes: GPAT3

140. (No3) (HMR_0511No3)
   0.0030259 prot_Q86UL3 [extracellular] + pmet_HMR_0511 [cytosol] → 1-acylglycerol-3P-8,11-eico [cytosol] + CoA [cytosol]
   Genes: GPAT4

141. (No4) (HMR_0511No4)
   0.0030259 prot_Q6NUI2 [extracellular] + pmet_HMR_0511 [cytosol] → 1-acylglycerol-3P-8,11-eico [cytosol] + CoA [cytosol]
   Genes: GPAT2

142. (arm) (arm_HMR_0512)
   (5Z,8Z,11Z)-eicosatrienoyl-CoA + sn-glycerol-3-phosphate → pmet_HMR_0512  (cytosol)
   Genes: GPAM or GPAT3 or GPAT4 or GPAT2

143. (No1) (HMR_0512No1)
   0.0030259 prot_Q9HCL2 [extracellular] + pmet_HMR_0512 [cytosol] → 1-acylglycerol-3P-5,8,11-eico [cytosol] + CoA [cytosol]
   Genes: GPAM

144. (No2) (HMR_0512No2)
   0.0030259 prot_Q53EU6 [extracellular] + pmet_HMR_0512 [cytosol] → 1-acylglycerol-3P-5,8,11-eico [cytosol] + CoA [cytosol]
   Genes: GPAT3

145. (No3) (HMR_0512No3)
   0.0030259 prot_Q86UL3 [extracellular] + pmet_HMR_0512 [cytosol] → 1-acylglycerol-3P-5,8,11-eico [cytosol] + CoA [cytosol]
   Genes: GPAT4

146. (No4) (HMR_0512No4)
   0.0030259 prot_Q6NUI2 [extracellular] + pmet_HMR_0512 [cytosol] → 1-acylglycerol-3P-5,8,11-eico [cytosol] + CoA [cytosol]
   Genes: GPAT2

147. (arm) (arm_HMR_0513)
   heneicosanoyl-CoA + sn-glycerol-3-phosphate → pmet_HMR_0513  (cytosol)
   Genes: GPAM or GPAT3 or GPAT4 or GPAT2

148. (No1) (HMR_0513No1)
   0.0030259 prot_Q9HCL2 [extracellular] + pmet_HMR_0513 [cytosol] → 1-acylglycerol-3P-heneico [cytosol] + CoA [cytosol]
   Genes: GPAM

149. (No2) (HMR_0513No2)
   0.0030259 prot_Q53EU6 [extracellular] + pmet_HMR_0513 [cytosol] → 1-acylglycerol-3P-heneico [cytosol] + CoA [cytosol]
   Genes: GPAT3

150. (No3) (HMR_0513No3)
   0.0030259 prot_Q86UL3 [extracellular] + pmet_HMR_0513 [cytosol] → 1-acylglycerol-3P-heneico [cytosol] + CoA [cytosol]
   Genes: GPAT4

151. (No4) (HMR_0513No4)
   0.0030259 prot_Q6NUI2 [extracellular] + pmet_HMR_0513 [cytosol] → 1-acylglycerol-3P-heneico [cytosol] + CoA [cytosol]
   Genes: GPAT2

152. (arm) (arm_HMR_0514)
   docosanoyl-CoA + sn-glycerol-3-phosphate → pmet_HMR_0514  (cytosol)
   Genes: GPAM or GPAT3 or GPAT4 or GPAT2

153. (No1) (HMR_0514No1)
   0.0030259 prot_Q9HCL2 [extracellular] + pmet_HMR_0514 [cytosol] → 1-acylglycerol-3P-docosa [cytosol] + CoA [cytosol]
   Genes: GPAM

154. (No2) (HMR_0514No2)
   0.0030259 prot_Q53EU6 [extracellular] + pmet_HMR_0514 [cytosol] → 1-acylglycerol-3P-docosa [cytosol] + CoA [cytosol]
   Genes: GPAT3

155. (No3) (HMR_0514No3)
   0.0030259 prot_Q86UL3 [extracellular] + pmet_HMR_0514 [cytosol] → 1-acylglycerol-3P-docosa [cytosol] + CoA [cytosol]
   Genes: GPAT4

156. (No4) (HMR_0514No4)
   0.0030259 prot_Q6NUI2 [extracellular] + pmet_HMR_0514 [cytosol] → 1-acylglycerol-3P-docosa [cytosol] + CoA [cytosol]
   Genes: GPAT2

157. (arm) (arm_HMR_0515)
   (13Z)-docosenoyl-CoA + sn-glycerol-3-phosphate → pmet_HMR_0515  (cytosol)
   Genes: GPAM or GPAT3 or GPAT4 or GPAT2

158. (No1) (HMR_0515No1)
   0.0030259 prot_Q9HCL2 [extracellular] + pmet_HMR_0515 [cytosol] → 1-acylglycerol-3P-13-docose [cytosol] + CoA [cytosol]
   Genes: GPAM

159. (No2) (HMR_0515No2)
   0.0030259 prot_Q53EU6 [extracellular] + pmet_HMR_0515 [cytosol] → 1-acylglycerol-3P-13-docose [cytosol] + CoA [cytosol]
   Genes: GPAT3

160. (No3) (HMR_0515No3)
   0.0030259 prot_Q86UL3 [extracellular] + pmet_HMR_0515 [cytosol] → 1-acylglycerol-3P-13-docose [cytosol] + CoA [cytosol]
   Genes: GPAT4

161. (No4) (HMR_0515No4)
   0.0030259 prot_Q6NUI2 [extracellular] + pmet_HMR_0515 [cytosol] → 1-acylglycerol-3P-13-docose [cytosol] + CoA [cytosol]
   Genes: GPAT2

162. (arm) (arm_HMR_0516)
   (11Z)-docosenoyl-CoA + sn-glycerol-3-phosphate → pmet_HMR_0516  (cytosol)
   Genes: GPAM or GPAT3 or GPAT4 or GPAT2

163. (No1) (HMR_0516No1)
   0.0030259 prot_Q9HCL2 [extracellular] + pmet_HMR_0516 [cytosol] → 1-acylglycerol-3P-11-docose [cytosol] + CoA [cytosol]
   Genes: GPAM

164. (No2) (HMR_0516No2)
   0.0030259 prot_Q53EU6 [extracellular] + pmet_HMR_0516 [cytosol] → 1-acylglycerol-3P-11-docose [cytosol] + CoA [cytosol]
   Genes: GPAT3

165. (No3) (HMR_0516No3)
   0.0030259 prot_Q86UL3 [extracellular] + pmet_HMR_0516 [cytosol] → 1-acylglycerol-3P-11-docose [cytosol] + CoA [cytosol]
   Genes: GPAT4

166. (No4) (HMR_0516No4)
   0.0030259 prot_Q6NUI2 [extracellular] + pmet_HMR_0516 [cytosol] → 1-acylglycerol-3P-11-docose [cytosol] + CoA [cytosol]
   Genes: GPAT2

167. (arm) (arm_HMR_0517)
   sn-glycerol-3-phosphate + tricosanoyl-CoA → pmet_HMR_0517  (cytosol)
   Genes: GPAM or GPAT3 or GPAT4 or GPAT2

168. (No1) (HMR_0517No1)
   0.0030259 prot_Q9HCL2 [extracellular] + pmet_HMR_0517 [cytosol] → 1-acylglycerol-3P-trico [cytosol] + CoA [cytosol]
   Genes: GPAM

169. (No2) (HMR_0517No2)
   0.0030259 prot_Q53EU6 [extracellular] + pmet_HMR_0517 [cytosol] → 1-acylglycerol-3P-trico [cytosol] + CoA [cytosol]
   Genes: GPAT3

170. (No3) (HMR_0517No3)
   0.0030259 prot_Q86UL3 [extracellular] + pmet_HMR_0517 [cytosol] → 1-acylglycerol-3P-trico [cytosol] + CoA [cytosol]
   Genes: GPAT4

171. (No4) (HMR_0517No4)
   0.0030259 prot_Q6NUI2 [extracellular] + pmet_HMR_0517 [cytosol] → 1-acylglycerol-3P-trico [cytosol] + CoA [cytosol]
   Genes: GPAT2

172. (arm) (arm_HMR_0518)
   sn-glycerol-3-phosphate + tetracosanoyl-CoA → pmet_HMR_0518  (cytosol)
   Genes: GPAM or GPAT3 or GPAT4 or GPAT2

173. (No1) (HMR_0518No1)
   0.0030259 prot_Q9HCL2 [extracellular] + pmet_HMR_0518 [cytosol] → 1-acylglycerol-3P-tetraco [cytosol] + CoA [cytosol]
   Genes: GPAM

174. (No2) (HMR_0518No2)
   0.0030259 prot_Q53EU6 [extracellular] + pmet_HMR_0518 [cytosol] → 1-acylglycerol-3P-tetraco [cytosol] + CoA [cytosol]
   Genes: GPAT3

175. (No3) (HMR_0518No3)
   0.0030259 prot_Q86UL3 [extracellular] + pmet_HMR_0518 [cytosol] → 1-acylglycerol-3P-tetraco [cytosol] + CoA [cytosol]
   Genes: GPAT4

176. (No4) (HMR_0518No4)
   0.0030259 prot_Q6NUI2 [extracellular] + pmet_HMR_0518 [cytosol] → 1-acylglycerol-3P-tetraco [cytosol] + CoA [cytosol]
   Genes: GPAT2

177. (arm) (arm_HMR_0519)
   (15Z)-tetracosenoyl-CoA + sn-glycerol-3-phosphate → pmet_HMR_0519  (cytosol)
   Genes: GPAM or GPAT3 or GPAT4 or GPAT2

178. (No1) (HMR_0519No1)
   0.0030259 prot_Q9HCL2 [extracellular] + pmet_HMR_0519 [cytosol] → 1-acylglycerol-3P-15-tetra [cytosol] + CoA [cytosol]
   Genes: GPAM

179. (No2) (HMR_0519No2)
   0.0030259 prot_Q53EU6 [extracellular] + pmet_HMR_0519 [cytosol] → 1-acylglycerol-3P-15-tetra [cytosol] + CoA [cytosol]
   Genes: GPAT3

180. (No3) (HMR_0519No3)
   0.0030259 prot_Q86UL3 [extracellular] + pmet_HMR_0519 [cytosol] → 1-acylglycerol-3P-15-tetra [cytosol] + CoA [cytosol]
   Genes: GPAT4

181. (No4) (HMR_0519No4)
   0.0030259 prot_Q6NUI2 [extracellular] + pmet_HMR_0519 [cytosol] → 1-acylglycerol-3P-15-tetra [cytosol] + CoA [cytosol]
   Genes: GPAT2

182. (arm) (arm_HMR_0520)
   hexacosanoyl-CoA + sn-glycerol-3-phosphate → pmet_HMR_0520  (cytosol)
   Genes: GPAM or GPAT3 or GPAT4 or GPAT2

183. (No1) (HMR_0520No1)
   0.0030259 prot_Q9HCL2 [extracellular] + pmet_HMR_0520 [cytosol] → 1-acylglycerol-3P-hexacosa [cytosol] + CoA [cytosol]
   Genes: GPAM

184. (No2) (HMR_0520No2)
   0.0030259 prot_Q53EU6 [extracellular] + pmet_HMR_0520 [cytosol] → 1-acylglycerol-3P-hexacosa [cytosol] + CoA [cytosol]
   Genes: GPAT3

185. (No3) (HMR_0520No3)
   0.0030259 prot_Q86UL3 [extracellular] + pmet_HMR_0520 [cytosol] → 1-acylglycerol-3P-hexacosa [cytosol] + CoA [cytosol]
   Genes: GPAT4

186. (No4) (HMR_0520No4)
   0.0030259 prot_Q6NUI2 [extracellular] + pmet_HMR_0520 [cytosol] → 1-acylglycerol-3P-hexacosa [cytosol] + CoA [cytosol]
   Genes: GPAT2